Transport in an organism or community that the file does not name (part 5 of 5)
Subsystem of temp_beforeGIMME (diCenzo-Lab/011_2023_Soybean_FBA), a genome-scale metabolic model of an organism or community that the file does not name. It holds 891 reactions and 173 genes.
The model file names no subsystems; reactions are grouped by the subsystem or pathway that their identifiers have in BiGG, VMH, KEGG or MetaCyc, so a group may be only a fragment of its pathway.

- 0.25 Nodule_ATP [cytosol] + Nodule_DELTA3-ISOPENTENYL-PP [compartment p] => 0.25 Nodule_ADP [cytosol] + Nodule_DELTA3-ISOPENTENYL-PP [cytosol] + 0.25 Nodule_MNXM1 [cytosol] + 0.25 Nodule_MNXM9 [cytosol]. Nodule_R_DELTA3-ISOPENTENYL-PP_pc, no gene assigned.
- 0.25 Nodule_ATP [cytosol] + Nodule_DELTA3-ISOPENTENYL-PP [cytosol] => 0.25 Nodule_ADP [cytosol] + Nodule_DELTA3-ISOPENTENYL-PP [compartment x] + 0.25 Nodule_MNXM1 [cytosol] + 0.25 Nodule_MNXM9 [cytosol]. Nodule_R_DELTA3-ISOPENTENYL-PP_cx, no gene assigned.
- 0.25 Nodule_ATP [cytosol] + Nodule_DELTA3-ISOPENTENYL-PP [compartment x] => 0.25 Nodule_ADP [cytosol] + Nodule_DELTA3-ISOPENTENYL-PP [cytosol] + 0.25 Nodule_MNXM1 [cytosol] + 0.25 Nodule_MNXM9 [cytosol]. Nodule_R_DELTA3-ISOPENTENYL-PP_xc, no gene assigned.
- 0.25 Nodule_ATP [cytosol] + Nodule_DI-H-OROTATE [cytosol] => 0.25 Nodule_ADP [cytosol] + Nodule_DI-H-OROTATE [compartment p] + 0.25 Nodule_MNXM1 [cytosol] + 0.25 Nodule_MNXM9 [cytosol]. Nodule_R_DI-H-OROTATE_cp, no gene assigned.
- 0.25 Nodule_ATP [cytosol] + Nodule_DI-H-OROTATE [compartment p] => 0.25 Nodule_ADP [cytosol] + Nodule_DI-H-OROTATE [cytosol] + 0.25 Nodule_MNXM1 [cytosol] + 0.25 Nodule_MNXM9 [cytosol]. Nodule_R_DI-H-OROTATE_pc, no gene assigned.
- 0.25 Nodule_ATP [cytosol] + Nodule_DUMP [cytosol] => 0.25 Nodule_ADP [cytosol] + Nodule_DUMP [mitochondrion] + 0.25 Nodule_MNXM1 [cytosol] + 0.25 Nodule_MNXM9 [cytosol]. Nodule_R_DUMP_cm, no gene assigned.
- 0.25 Nodule_ATP [cytosol] + Nodule_DUMP [mitochondrion] => 0.25 Nodule_ADP [cytosol] + Nodule_DUMP [cytosol] + 0.25 Nodule_MNXM1 [cytosol] + 0.25 Nodule_MNXM9 [cytosol]. Nodule_R_DUMP_mc, no gene assigned.
- 0.25 Nodule_ATP [cytosol] + Nodule_DODECANOATE [cytosol] => 0.25 Nodule_ADP [cytosol] + Nodule_DODECANOATE [compartment p] + 0.25 Nodule_MNXM1 [cytosol] + 0.25 Nodule_MNXM9 [cytosol]. Nodule_R_Dodecanoate_cp, no gene assigned.
- 0.25 Nodule_ATP [cytosol] + Nodule_DODECANOATE [compartment p] => 0.25 Nodule_ADP [cytosol] + Nodule_DODECANOATE [cytosol] + 0.25 Nodule_MNXM1 [cytosol] + 0.25 Nodule_MNXM9 [cytosol]. Nodule_R_Dodecanoate_pc, no gene assigned.
- 0.25 Nodule_ATP [cytosol] + Nodule_FORMATE [cytosol] => 0.25 Nodule_ADP [cytosol] + Nodule_FORMATE [mitochondrion] + 0.25 Nodule_MNXM1 [cytosol] + 0.25 Nodule_MNXM9 [cytosol]. Nodule_R_FORMATE_cm, no gene assigned.
- 0.25 Nodule_ATP [cytosol] + Nodule_FORMATE [mitochondrion] => 0.25 Nodule_ADP [cytosol] + Nodule_FORMATE [cytosol] + 0.25 Nodule_MNXM1 [cytosol] + 0.25 Nodule_MNXM9 [cytosol]. Nodule_R_FORMATE_mc, no gene assigned.
- 0.25 Nodule_ATP [cytosol] + Nodule_FORMATE [cytosol] => 0.25 Nodule_ADP [cytosol] + Nodule_FORMATE [compartment p] + 0.25 Nodule_MNXM1 [cytosol] + 0.25 Nodule_MNXM9 [cytosol]. Nodule_R_FORMATE_cp, no gene assigned.
- 0.25 Nodule_ATP [cytosol] + Nodule_FORMATE [compartment p] => 0.25 Nodule_ADP [cytosol] + Nodule_FORMATE [cytosol] + 0.25 Nodule_MNXM1 [cytosol] + 0.25 Nodule_MNXM9 [cytosol]. Nodule_R_FORMATE_pc, no gene assigned.
- 0.25 Nodule_ATP [cytosol] + Nodule_GLYCERATE [cytosol] => 0.25 Nodule_ADP [cytosol] + Nodule_GLYCERATE [compartment p] + 0.25 Nodule_MNXM1 [cytosol] + 0.25 Nodule_MNXM9 [cytosol]. Nodule_R_GLYCERATE_cp, no gene assigned.
- 0.25 Nodule_ATP [cytosol] + Nodule_GLYCERATE [compartment p] => 0.25 Nodule_ADP [cytosol] + Nodule_GLYCERATE [cytosol] + 0.25 Nodule_MNXM1 [cytosol] + 0.25 Nodule_MNXM9 [cytosol]. Nodule_R_GLYCERATE_pc, no gene assigned.
- 0.25 Nodule_ATP [cytosol] + Nodule_GLYCERATE [cytosol] => 0.25 Nodule_ADP [cytosol] + Nodule_GLYCERATE [compartment x] + 0.25 Nodule_MNXM1 [cytosol] + 0.25 Nodule_MNXM9 [cytosol]. Nodule_R_Glycerate_cx, no gene assigned.
- 0.25 Nodule_ATP [cytosol] + Nodule_GLYCERATE [compartment x] => 0.25 Nodule_ADP [cytosol] + Nodule_GLYCERATE [cytosol] + 0.25 Nodule_MNXM1 [cytosol] + 0.25 Nodule_MNXM9 [cytosol]. Nodule_R_Glycerate_xc, no gene assigned.
- 0.25 Nodule_ATP [cytosol] + Nodule_GLYOX [cytosol] => 0.25 Nodule_ADP [cytosol] + Nodule_GLYOX [compartment p] + 0.25 Nodule_MNXM1 [cytosol] + 0.25 Nodule_MNXM9 [cytosol]. Nodule_R_GLYOX_cp, no gene assigned.
- 0.25 Nodule_ATP [cytosol] + Nodule_GLYOX [compartment p] => 0.25 Nodule_ADP [cytosol] + Nodule_GLYOX [cytosol] + 0.25 Nodule_MNXM1 [cytosol] + 0.25 Nodule_MNXM9 [cytosol]. Nodule_R_GLYOX_pc, no gene assigned.
- 0.25 Nodule_ATP [cytosol] + Nodule_GLYOX [cytosol] => 0.25 Nodule_ADP [cytosol] + Nodule_GLYOX [compartment x] + 0.25 Nodule_MNXM1 [cytosol] + 0.25 Nodule_MNXM9 [cytosol]. Nodule_R_GLYOX_cx, no gene assigned.
- 0.25 Nodule_ATP [cytosol] + Nodule_GLYOX [compartment x] => 0.25 Nodule_ADP [cytosol] + Nodule_GLYOX [cytosol] + 0.25 Nodule_MNXM1 [cytosol] + 0.25 Nodule_MNXM9 [cytosol]. Nodule_R_GLYOX_xc, no gene assigned.
- 0.25 Nodule_ATP [cytosol] + Nodule_GLYCOLLATE [cytosol] => 0.25 Nodule_ADP [cytosol] + Nodule_GLYCOLLATE [compartment p] + 0.25 Nodule_MNXM1 [cytosol] + 0.25 Nodule_MNXM9 [cytosol]. Nodule_R_Glycolate_cp, no gene assigned.
- 0.25 Nodule_ATP [cytosol] + Nodule_GLYCOLLATE [compartment p] => 0.25 Nodule_ADP [cytosol] + Nodule_GLYCOLLATE [cytosol] + 0.25 Nodule_MNXM1 [cytosol] + 0.25 Nodule_MNXM9 [cytosol]. Nodule_R_Glycolate_pc, no gene assigned.
- 0.25 Nodule_ATP [cytosol] + Nodule_GLYCOLLATE [cytosol] => 0.25 Nodule_ADP [cytosol] + Nodule_GLYCOLLATE [compartment x] + 0.25 Nodule_MNXM1 [cytosol] + 0.25 Nodule_MNXM9 [cytosol]. Nodule_R_Glycolate_cx, no gene assigned.
- 0.25 Nodule_ATP [cytosol] + Nodule_GLYCOLLATE [compartment x] => 0.25 Nodule_ADP [cytosol] + Nodule_GLYCOLLATE [cytosol] + 0.25 Nodule_MNXM1 [cytosol] + 0.25 Nodule_MNXM9 [cytosol]. Nodule_R_Glycolate_xc, no gene assigned.
- 0.25 Nodule_ATP [cytosol] + Nodule_HOMO-CYS [cytosol] => 0.25 Nodule_ADP [cytosol] + Nodule_HOMO-CYS [compartment p] + 0.25 Nodule_MNXM1 [cytosol] + 0.25 Nodule_MNXM9 [cytosol]. Nodule_R_HOMO-CYS_cp, no gene assigned.
- 0.25 Nodule_ATP [cytosol] + Nodule_HOMO-CYS [compartment p] => 0.25 Nodule_ADP [cytosol] + Nodule_HOMO-CYS [cytosol] + 0.25 Nodule_MNXM1 [cytosol] + 0.25 Nodule_MNXM9 [cytosol]. Nodule_R_HOMO-CYS_pc, no gene assigned.
- 0.25 Nodule_ATP [cytosol] + Nodule_HS [cytosol] => 0.25 Nodule_ADP [cytosol] + Nodule_HS [mitochondrion] + 0.25 Nodule_MNXM1 [cytosol] + 0.25 Nodule_MNXM9 [cytosol]. Nodule_R_HS_cm, no gene assigned.
- 0.25 Nodule_ATP [cytosol] + Nodule_HS [mitochondrion] => 0.25 Nodule_ADP [cytosol] + Nodule_HS [cytosol] + 0.25 Nodule_MNXM1 [cytosol] + 0.25 Nodule_MNXM9 [cytosol]. Nodule_R_HS_mc, no gene assigned.
- 0.25 Nodule_ATP [cytosol] + Nodule_HS [cytosol] => 0.25 Nodule_ADP [cytosol] + Nodule_HS [compartment p] + 0.25 Nodule_MNXM1 [cytosol] + 0.25 Nodule_MNXM9 [cytosol]. Nodule_R_HS_cp, no gene assigned.
- 0.25 Nodule_ATP [cytosol] + Nodule_HS [compartment p] => 0.25 Nodule_ADP [cytosol] + Nodule_HS [cytosol] + 0.25 Nodule_MNXM1 [cytosol] + 0.25 Nodule_MNXM9 [cytosol]. Nodule_R_HS_pc, no gene assigned.
- 0.25 Nodule_ATP [cytosol] + Nodule_P-HYDROXY-PHENYLPYRUVATE [cytosol] => 0.25 Nodule_ADP [cytosol] + 0.25 Nodule_MNXM1 [cytosol] + 0.25 Nodule_MNXM9 [cytosol] + Nodule_P-HYDROXY-PHENYLPYRUVATE [compartment p]. Nodule_R_HYDROXYPHNYL-TRANS_cp, no gene assigned.
- 0.25 Nodule_ATP [cytosol] + Nodule_P-HYDROXY-PHENYLPYRUVATE [compartment p] => 0.25 Nodule_ADP [cytosol] + 0.25 Nodule_MNXM1 [cytosol] + 0.25 Nodule_MNXM9 [cytosol] + Nodule_P-HYDROXY-PHENYLPYRUVATE [cytosol]. Nodule_R_HYDROXYPHNYL-TRANS_pc, no gene assigned.
- 0.25 Nodule_ATP [cytosol] + Nodule_L-GAMMA-GLUTAMYLCYSTEINE [cytosol] => 0.25 Nodule_ADP [cytosol] + Nodule_L-GAMMA-GLUTAMYLCYSTEINE [compartment p] + 0.25 Nodule_MNXM1 [cytosol] + 0.25 Nodule_MNXM9 [cytosol]. Nodule_R_L-GAMMA-GLUTAMYLCYSTEINE_cp, no gene assigned.
- 0.25 Nodule_ATP [cytosol] + Nodule_L-GAMMA-GLUTAMYLCYSTEINE [compartment p] => 0.25 Nodule_ADP [cytosol] + Nodule_L-GAMMA-GLUTAMYLCYSTEINE [cytosol] + 0.25 Nodule_MNXM1 [cytosol] + 0.25 Nodule_MNXM9 [cytosol]. Nodule_R_L-GAMMA-GLUTAMYLCYSTEINE_pc, no gene assigned.
- 0.25 Nodule_ATP [cytosol] + Nodule_LINOLEIC_ACID [cytosol] => 0.25 Nodule_ADP [cytosol] + Nodule_LINOLEIC_ACID [compartment p] + 0.25 Nodule_MNXM1 [cytosol] + 0.25 Nodule_MNXM9 [cytosol]. Nodule_R_Linoleate_cp, no gene assigned.
- 0.25 Nodule_ATP [cytosol] + Nodule_LINOLEIC_ACID [compartment p] => 0.25 Nodule_ADP [cytosol] + Nodule_LINOLEIC_ACID [cytosol] + 0.25 Nodule_MNXM1 [cytosol] + 0.25 Nodule_MNXM9 [cytosol]. Nodule_R_Linoleate_pc, no gene assigned.
- 0.25 Nodule_ATP [cytosol] + Nodule_METHYLENE-THF [cytosol] => 0.25 Nodule_ADP [cytosol] + Nodule_METHYLENE-THF [mitochondrion] + 0.25 Nodule_MNXM1 [cytosol] + 0.25 Nodule_MNXM9 [cytosol]. Nodule_R_METHYLENE-THF_cm, no gene assigned.
- 0.25 Nodule_ATP [cytosol] + Nodule_METHYLENE-THF [mitochondrion] => 0.25 Nodule_ADP [cytosol] + Nodule_METHYLENE-THF [cytosol] + 0.25 Nodule_MNXM1 [cytosol] + 0.25 Nodule_MNXM9 [cytosol]. Nodule_R_METHYLENE-THF_mc, no gene assigned.
- 0.25 Nodule_ATP [cytosol] + Nodule_METHYLENE-THF [cytosol] => 0.25 Nodule_ADP [cytosol] + Nodule_METHYLENE-THF [compartment p] + 0.25 Nodule_MNXM1 [cytosol] + 0.25 Nodule_MNXM9 [cytosol]. Nodule_R_METHYLENE-THF_cp, no gene assigned.
- 0.25 Nodule_ATP [cytosol] + Nodule_METHYLENE-THF [compartment p] => 0.25 Nodule_ADP [cytosol] + Nodule_METHYLENE-THF [cytosol] + 0.25 Nodule_MNXM1 [cytosol] + 0.25 Nodule_MNXM9 [cytosol]. Nodule_R_METHYLENE-THF_pc, no gene assigned.
- 0.25 Nodule_ATP [cytosol] + Nodule_MG+2 [cytosol] => 0.25 Nodule_ADP [cytosol] + 0.25 Nodule_MNXM1 [cytosol] + 0.25 Nodule_MNXM9 [cytosol] + Nodule_Mg+2 [compartment p]. Nodule_R_MG+2_cp, no gene assigned.
- 0.25 Nodule_ATP [cytosol] + Nodule_Mg+2 [compartment p] => 0.25 Nodule_ADP [cytosol] + Nodule_MG+2 [cytosol] + 0.25 Nodule_MNXM1 [cytosol] + 0.25 Nodule_MNXM9 [cytosol]. Nodule_R_MG+2_pc, no gene assigned.
- 0.25 Nodule_ATP [cytosol] + Nodule_CPD-7836 [cytosol] => 0.25 Nodule_ADP [cytosol] + Nodule_CPD-7836 [compartment p] + 0.25 Nodule_MNXM1 [cytosol] + 0.25 Nodule_MNXM9 [cytosol]. Nodule_R_Myristate_cp, no gene assigned.
- 0.25 Nodule_ATP [cytosol] + Nodule_CPD-7836 [compartment p] => 0.25 Nodule_ADP [cytosol] + Nodule_CPD-7836 [cytosol] + 0.25 Nodule_MNXM1 [cytosol] + 0.25 Nodule_MNXM9 [cytosol]. Nodule_R_Myristate_pc, no gene assigned.
- 0.25 Nodule_ATP [cytosol] + Nodule_OROTATE [cytosol] => 0.25 Nodule_ADP [cytosol] + 0.25 Nodule_MNXM1 [cytosol] + 0.25 Nodule_MNXM9 [cytosol] + Nodule_OROTATE [compartment p]. Nodule_R_OROTATE_cp, no gene assigned.
- 0.25 Nodule_ATP [cytosol] + Nodule_OROTATE [compartment p] => 0.25 Nodule_ADP [cytosol] + 0.25 Nodule_MNXM1 [cytosol] + 0.25 Nodule_MNXM9 [cytosol] + Nodule_OROTATE [cytosol]. Nodule_R_OROTATE_pc, no gene assigned.
- 0.25 Nodule_ATP [cytosol] + Nodule_OLEATE-CPD [cytosol] => 0.25 Nodule_ADP [cytosol] + 0.25 Nodule_MNXM1 [cytosol] + 0.25 Nodule_MNXM9 [cytosol] + Nodule_OLEATE-CPD [compartment p]. Nodule_R_Oleate_cp, no gene assigned.
- 0.25 Nodule_ATP [cytosol] + Nodule_OLEATE-CPD [compartment p] => 0.25 Nodule_ADP [cytosol] + 0.25 Nodule_MNXM1 [cytosol] + 0.25 Nodule_MNXM9 [cytosol] + Nodule_OLEATE-CPD [cytosol]. Nodule_R_Oleate_pc, no gene assigned.
- 0.25 Nodule_ATP [cytosol] + Nodule_P-AMINO-BENZOATE [cytosol] => 0.25 Nodule_ADP [cytosol] + 0.25 Nodule_MNXM1 [cytosol] + 0.25 Nodule_MNXM9 [cytosol] + Nodule_P-AMINO-BENZOATE [mitochondrion]. Nodule_R_P-AMINO-BENZOATE_cm, no gene assigned.
- 0.25 Nodule_ATP [cytosol] + Nodule_P-AMINO-BENZOATE [mitochondrion] => 0.25 Nodule_ADP [cytosol] + 0.25 Nodule_MNXM1 [cytosol] + 0.25 Nodule_MNXM9 [cytosol] + Nodule_P-AMINO-BENZOATE [cytosol]. Nodule_R_P-AMINO-BENZOATE_mc, no gene assigned.
- 0.25 Nodule_ATP [cytosol] + Nodule_P-AMINO-BENZOATE [cytosol] => 0.25 Nodule_ADP [cytosol] + 0.25 Nodule_MNXM1 [cytosol] + 0.25 Nodule_MNXM9 [cytosol] + Nodule_P-AMINO-BENZOATE [compartment p]. Nodule_R_P-AMINO-BENZOATE_cp, no gene assigned.
- 0.25 Nodule_ATP [cytosol] + Nodule_P-AMINO-BENZOATE [compartment p] => 0.25 Nodule_ADP [cytosol] + 0.25 Nodule_MNXM1 [cytosol] + 0.25 Nodule_MNXM9 [cytosol] + Nodule_P-AMINO-BENZOATE [cytosol]. Nodule_R_P-AMINO-BENZOATE_pc, no gene assigned.
- 0.25 Nodule_ATP [cytosol] + Nodule_PAPS [cytosol] => 0.25 Nodule_ADP [cytosol] + 0.25 Nodule_MNXM1 [cytosol] + 0.25 Nodule_MNXM9 [cytosol] + Nodule_PAPS [compartment p]. Nodule_R_PAPS_cp, no gene assigned.
- 0.25 Nodule_ATP [cytosol] + Nodule_PAPS [compartment p] => 0.25 Nodule_ADP [cytosol] + 0.25 Nodule_MNXM1 [cytosol] + 0.25 Nodule_MNXM9 [cytosol] + Nodule_PAPS [cytosol]. Nodule_R_PAPS_pc, no gene assigned.
- 0.25 Nodule_ATP [cytosol] + Nodule_PROPIONYL-COA [cytosol] => 0.25 Nodule_ADP [cytosol] + 0.25 Nodule_MNXM1 [cytosol] + 0.25 Nodule_MNXM9 [cytosol] + Nodule_PROPIONYL-COA [mitochondrion]. Nodule_R_PROPIONYL-COA_cm, no gene assigned.
- 0.25 Nodule_ATP [cytosol] + Nodule_PROPIONYL-COA [mitochondrion] => 0.25 Nodule_ADP [cytosol] + 0.25 Nodule_MNXM1 [cytosol] + 0.25 Nodule_MNXM9 [cytosol] + Nodule_PROPIONYL-COA [cytosol]. Nodule_R_PROPIONYL-COA_mc, no gene assigned.
- 0.25 Nodule_ATP [cytosol] + Nodule_PROPIONYL-COA [cytosol] => 0.25 Nodule_ADP [cytosol] + 0.25 Nodule_MNXM1 [cytosol] + 0.25 Nodule_MNXM9 [cytosol] + Nodule_PROPIONYL-COA [compartment x]. Nodule_R_PROPIONYL-COA_cx, no gene assigned.
- 0.25 Nodule_ATP [cytosol] + Nodule_PROPIONYL-COA [compartment x] => 0.25 Nodule_ADP [cytosol] + 0.25 Nodule_MNXM1 [cytosol] + 0.25 Nodule_MNXM9 [cytosol] + Nodule_PROPIONYL-COA [cytosol]. Nodule_R_PROPIONYL-COA_xc, no gene assigned.
- 0.25 Nodule_ATP [cytosol] + Nodule_S-ALLANTOIN [cytosol] => 0.25 Nodule_ADP [cytosol] + 0.25 Nodule_MNXM1 [cytosol] + 0.25 Nodule_MNXM9 [cytosol] + Nodule_S-ALLANTOIN [compartment x]. Nodule_R_S-ALLANTOIN_cx, no gene assigned.
- 0.25 Nodule_ATP [cytosol] + Nodule_S-ALLANTOIN [compartment x] => 0.25 Nodule_ADP [cytosol] + 0.25 Nodule_MNXM1 [cytosol] + 0.25 Nodule_MNXM9 [cytosol] + Nodule_S-ALLANTOIN [cytosol]. Nodule_R_S-ALLANTOIN_xc, no gene assigned.
- 0.25 Nodule_ATP [cytosol] + Nodule_SO3 [cytosol] => 0.25 Nodule_ADP [cytosol] + 0.25 Nodule_MNXM1 [cytosol] + 0.25 Nodule_MNXM9 [cytosol] + Nodule_SO3 [compartment x]. Nodule_R_SO3_cx, no gene assigned.
- 0.25 Nodule_ATP [cytosol] + Nodule_SO3 [compartment x] => 0.25 Nodule_ADP [cytosol] + 0.25 Nodule_MNXM1 [cytosol] + 0.25 Nodule_MNXM9 [cytosol] + Nodule_SO3 [cytosol]. Nodule_R_SO3_xc, no gene assigned.
- 0.25 Nodule_ATP [cytosol] + Nodule_STEARIC_ACID [cytosol] => 0.25 Nodule_ADP [cytosol] + 0.25 Nodule_MNXM1 [cytosol] + 0.25 Nodule_MNXM9 [cytosol] + Nodule_STEARIC_ACID [compartment p]. Nodule_R_Stearate_cp, no gene assigned.
- 0.25 Nodule_ATP [cytosol] + Nodule_STEARIC_ACID [compartment p] => 0.25 Nodule_ADP [cytosol] + 0.25 Nodule_MNXM1 [cytosol] + 0.25 Nodule_MNXM9 [cytosol] + Nodule_STEARIC_ACID [cytosol]. Nodule_R_Stearate_pc, no gene assigned.
- 0.25 Nodule_ATP [cytosol] + Nodule_THF [cytosol] => 0.25 Nodule_ADP [cytosol] + 0.25 Nodule_MNXM1 [cytosol] + 0.25 Nodule_MNXM9 [cytosol] + Nodule_THF [mitochondrion]. Nodule_R_THF_cm, no gene assigned.
- 0.25 Nodule_ATP [cytosol] + Nodule_THF [mitochondrion] => 0.25 Nodule_ADP [cytosol] + 0.25 Nodule_MNXM1 [cytosol] + 0.25 Nodule_MNXM9 [cytosol] + Nodule_THF [cytosol]. Nodule_R_THF_mc, no gene assigned.
- 0.25 Nodule_ATP [cytosol] + Nodule_THF [cytosol] => 0.25 Nodule_ADP [cytosol] + 0.25 Nodule_MNXM1 [cytosol] + 0.25 Nodule_MNXM9 [cytosol] + Nodule_THF [compartment p]. Nodule_R_THF_cp, no gene assigned.
- 0.25 Nodule_ATP [cytosol] + Nodule_THF [compartment p] => 0.25 Nodule_ADP [cytosol] + 0.25 Nodule_MNXM1 [cytosol] + 0.25 Nodule_MNXM9 [cytosol] + Nodule_THF [cytosol]. Nodule_R_THF_pc, no gene assigned.
- 0.25 Nodule_ATP [cytosol] + Nodule_THR [cytosol] => 0.25 Nodule_ADP [cytosol] + 0.25 Nodule_MNXM1 [cytosol] + 0.25 Nodule_MNXM9 [cytosol] + Nodule_THR [compartment p]. Nodule_R_THR_cp, no gene assigned.
- 0.25 Nodule_ATP [cytosol] + Nodule_THR [compartment p] => 0.25 Nodule_ADP [cytosol] + 0.25 Nodule_MNXM1 [cytosol] + 0.25 Nodule_MNXM9 [cytosol] + Nodule_THR [cytosol]. Nodule_R_THR_pc, no gene assigned.
- 0.25 Nodule_ATP [cytosol] + Nodule_TMP [cytosol] => 0.25 Nodule_ADP [cytosol] + 0.25 Nodule_MNXM1 [cytosol] + 0.25 Nodule_MNXM9 [cytosol] + Nodule_TMP [mitochondrion]. Nodule_R_TMP_cm, no gene assigned.
- 0.25 Nodule_ATP [cytosol] + Nodule_TMP [mitochondrion] => 0.25 Nodule_ADP [cytosol] + 0.25 Nodule_MNXM1 [cytosol] + 0.25 Nodule_MNXM9 [cytosol] + Nodule_TMP [cytosol]. Nodule_R_TMP_mc, no gene assigned.
- 0.25 Nodule_ATP [cytosol] + Nodule_URATE [cytosol] => 0.25 Nodule_ADP [cytosol] + 0.25 Nodule_MNXM1 [cytosol] + 0.25 Nodule_MNXM9 [cytosol] + Nodule_URATE [compartment x]. Nodule_R_URATE_cx, no gene assigned.
- 0.25 Nodule_ATP [cytosol] + Nodule_URATE [compartment x] => 0.25 Nodule_ADP [cytosol] + 0.25 Nodule_MNXM1 [cytosol] + 0.25 Nodule_MNXM9 [cytosol] + Nodule_URATE [cytosol]. Nodule_R_URATE_xc, no gene assigned.
- 0.25 Nodule_ATP [cytosol] + Nodule_UTP [cytosol] => 0.25 Nodule_ADP [cytosol] + 0.25 Nodule_MNXM1 [cytosol] + 0.25 Nodule_MNXM9 [cytosol] + Nodule_UTP [compartment p]. Nodule_R_UTP_cp, no gene assigned.
- 0.25 Nodule_ATP [cytosol] + Nodule_UTP [compartment p] => 0.25 Nodule_ADP [cytosol] + 0.25 Nodule_MNXM1 [cytosol] + 0.25 Nodule_MNXM9 [cytosol] + Nodule_UTP [cytosol]. Nodule_R_UTP_pc, no gene assigned.
- 0.25 Root_ATP [cytosol] + Root_GLY [cytosol] => 0.25 Root_ADP [cytosol] + Root_GLY [compartment p] + 0.25 Root_PROTON [cytosol] + 0.25 Root_Pi [cytosol]. Root_R_GLY_cp, no gene assigned.
- 0.25 Root_ATP [cytosol] + Root_GLY [compartment p] => 0.25 Root_ADP [cytosol] + Root_GLY [cytosol] + 0.25 Root_PROTON [cytosol] + 0.25 Root_Pi [cytosol]. Root_R_GLY_pc, no gene assigned.
- 0.25 Root_ATP [cytosol] + Root_GLY [cytosol] => 0.25 Root_ADP [cytosol] + Root_GLY [compartment x] + 0.25 Root_PROTON [cytosol] + 0.25 Root_Pi [cytosol]. Root_R_GLY_cx, no gene assigned.
- 0.25 Root_ATP [cytosol] + Root_GLY [compartment x] => 0.25 Root_ADP [cytosol] + Root_GLY [cytosol] + 0.25 Root_PROTON [cytosol] + 0.25 Root_Pi [cytosol]. Root_R_GLY_xc, no gene assigned.
- 0.25 Root_ATP [cytosol] + Root_GLYCOLLATE [cytosol] => 0.25 Root_ADP [cytosol] + Root_GLYCOLLATE [compartment p] + 0.25 Root_PROTON [cytosol] + 0.25 Root_Pi [cytosol]. Root_R_Glycolate_cp, no gene assigned.
- 0.25 Root_ATP [cytosol] + Root_GLYCOLLATE [compartment p] => 0.25 Root_ADP [cytosol] + Root_GLYCOLLATE [cytosol] + 0.25 Root_PROTON [cytosol] + 0.25 Root_Pi [cytosol]. Root_R_Glycolate_pc, no gene assigned.
- 0.25 Root_ATP [cytosol] + Root_GLYCOLLATE [cytosol] => 0.25 Root_ADP [cytosol] + Root_GLYCOLLATE [compartment x] + 0.25 Root_PROTON [cytosol] + 0.25 Root_Pi [cytosol]. Root_R_Glycolate_cx, no gene assigned.
- 0.25 Root_ATP [cytosol] + Root_GLYCOLLATE [compartment x] => 0.25 Root_ADP [cytosol] + Root_GLYCOLLATE [cytosol] + 0.25 Root_PROTON [cytosol] + 0.25 Root_Pi [cytosol]. Root_R_Glycolate_xc, no gene assigned.
- 0.25 Root_ATP [cytosol] + Root_HIS [cytosol] => 0.25 Root_ADP [cytosol] + Root_HIS [compartment p] + 0.25 Root_PROTON [cytosol] + 0.25 Root_Pi [cytosol]. Root_R_HIS_cp, no gene assigned.
- 0.25 Root_ATP [cytosol] + Root_HIS [compartment p] => 0.25 Root_ADP [cytosol] + Root_HIS [cytosol] + 0.25 Root_PROTON [cytosol] + 0.25 Root_Pi [cytosol]. Root_R_HIS_pc, no gene assigned.
- 0.25 Root_ATP [cytosol] + Root_HOMO-CYS [cytosol] => 0.25 Root_ADP [cytosol] + Root_HOMO-CYS [compartment p] + 0.25 Root_PROTON [cytosol] + 0.25 Root_Pi [cytosol]. Root_R_HOMO-CYS_cp, no gene assigned.
- 0.25 Root_ATP [cytosol] + Root_HOMO-CYS [compartment p] => 0.25 Root_ADP [cytosol] + Root_HOMO-CYS [cytosol] + 0.25 Root_PROTON [cytosol] + 0.25 Root_Pi [cytosol]. Root_R_HOMO-CYS_pc, no gene assigned.
- 0.25 Root_ATP [cytosol] + Root_HS [cytosol] => 0.25 Root_ADP [cytosol] + Root_HS [mitochondrion] + 0.25 Root_PROTON [cytosol] + 0.25 Root_Pi [cytosol]. Root_R_HS_cm, no gene assigned.
- 0.25 Root_ATP [cytosol] + Root_HS [mitochondrion] => 0.25 Root_ADP [cytosol] + Root_HS [cytosol] + 0.25 Root_PROTON [cytosol] + 0.25 Root_Pi [cytosol]. Root_R_HS_mc, no gene assigned.
- 0.25 Root_ATP [cytosol] + Root_HS [cytosol] => 0.25 Root_ADP [cytosol] + Root_HS [compartment p] + 0.25 Root_PROTON [cytosol] + 0.25 Root_Pi [cytosol]. Root_R_HS_cp, no gene assigned.
- 0.25 Root_ATP [cytosol] + Root_HS [compartment p] => 0.25 Root_ADP [cytosol] + Root_HS [cytosol] + 0.25 Root_PROTON [cytosol] + 0.25 Root_Pi [cytosol]. Root_R_HS_pc, no gene assigned.
- 0.25 Root_ATP [cytosol] + Root_ILE [cytosol] => 0.25 Root_ADP [cytosol] + Root_ILE [compartment p] + 0.25 Root_PROTON [cytosol] + 0.25 Root_Pi [cytosol]. Root_R_ILE_cp, no gene assigned.
- 0.25 Root_ATP [cytosol] + Root_ILE [compartment p] => 0.25 Root_ADP [cytosol] + Root_ILE [cytosol] + 0.25 Root_PROTON [cytosol] + 0.25 Root_Pi [cytosol]. Root_R_ILE_pc, no gene assigned.
- 0.25 Root_ATP [cytosol] + Root_L-GAMMA-GLUTAMYLCYSTEINE [cytosol] => 0.25 Root_ADP [cytosol] + Root_L-GAMMA-GLUTAMYLCYSTEINE [compartment p] + 0.25 Root_PROTON [cytosol] + 0.25 Root_Pi [cytosol]. Root_R_L-GAMMA-GLUTAMYLCYSTEINE_cp, no gene assigned.
- 0.25 Root_ATP [cytosol] + Root_L-GAMMA-GLUTAMYLCYSTEINE [compartment p] => 0.25 Root_ADP [cytosol] + Root_L-GAMMA-GLUTAMYLCYSTEINE [cytosol] + 0.25 Root_PROTON [cytosol] + 0.25 Root_Pi [cytosol]. Root_R_L-GAMMA-GLUTAMYLCYSTEINE_pc, no gene assigned.
- 0.25 Root_ATP [cytosol] + Root_LEU [cytosol] => 0.25 Root_ADP [cytosol] + Root_LEU [mitochondrion] + 0.25 Root_PROTON [cytosol] + 0.25 Root_Pi [cytosol]. Root_R_LEU_cm, no gene assigned.
- 0.25 Root_ATP [cytosol] + Root_LEU [mitochondrion] => 0.25 Root_ADP [cytosol] + Root_LEU [cytosol] + 0.25 Root_PROTON [cytosol] + 0.25 Root_Pi [cytosol]. Root_R_LEU_mc, no gene assigned.
- 0.25 Root_ATP [cytosol] + Root_LEU [cytosol] => 0.25 Root_ADP [cytosol] + Root_LEU [compartment p] + 0.25 Root_PROTON [cytosol] + 0.25 Root_Pi [cytosol]. Root_R_LEU_cp, no gene assigned.
- 0.25 Root_ATP [cytosol] + Root_LEU [compartment p] => 0.25 Root_ADP [cytosol] + Root_LEU [cytosol] + 0.25 Root_PROTON [cytosol] + 0.25 Root_Pi [cytosol]. Root_R_LEU_pc, no gene assigned.
- 0.25 Root_ATP [cytosol] + Root_LYS [cytosol] => 0.25 Root_ADP [cytosol] + Root_LYS [compartment p] + 0.25 Root_PROTON [cytosol] + 0.25 Root_Pi [cytosol]. Root_R_LYS_cp, no gene assigned.
- 0.25 Root_ATP [cytosol] + Root_LYS [compartment p] => 0.25 Root_ADP [cytosol] + Root_LYS [cytosol] + 0.25 Root_PROTON [cytosol] + 0.25 Root_Pi [cytosol]. Root_R_LYS_pc, no gene assigned.
- 0.25 Root_ATP [cytosol] + Root_LINOLEIC_ACID [cytosol] => 0.25 Root_ADP [cytosol] + Root_LINOLEIC_ACID [compartment p] + 0.25 Root_PROTON [cytosol] + 0.25 Root_Pi [cytosol]. Root_R_Linoleate_cp, no gene assigned.
- 0.25 Root_ATP [cytosol] + Root_LINOLEIC_ACID [compartment p] => 0.25 Root_ADP [cytosol] + Root_LINOLEIC_ACID [cytosol] + 0.25 Root_PROTON [cytosol] + 0.25 Root_Pi [cytosol]. Root_R_Linoleate_pc, no gene assigned.
- 0.25 Root_ATP [cytosol] + Root_METHYLENE-THF [cytosol] => 0.25 Root_ADP [cytosol] + Root_METHYLENE-THF [mitochondrion] + 0.25 Root_PROTON [cytosol] + 0.25 Root_Pi [cytosol]. Root_R_METHYLENE-THF_cm, no gene assigned.
- 0.25 Root_ATP [cytosol] + Root_METHYLENE-THF [mitochondrion] => 0.25 Root_ADP [cytosol] + Root_METHYLENE-THF [cytosol] + 0.25 Root_PROTON [cytosol] + 0.25 Root_Pi [cytosol]. Root_R_METHYLENE-THF_mc, no gene assigned.
- 0.25 Root_ATP [cytosol] + Root_METHYLENE-THF [cytosol] => 0.25 Root_ADP [cytosol] + Root_METHYLENE-THF [compartment p] + 0.25 Root_PROTON [cytosol] + 0.25 Root_Pi [cytosol]. Root_R_METHYLENE-THF_cp, no gene assigned.
- 0.25 Root_ATP [cytosol] + Root_METHYLENE-THF [compartment p] => 0.25 Root_ADP [cytosol] + Root_METHYLENE-THF [cytosol] + 0.25 Root_PROTON [cytosol] + 0.25 Root_Pi [cytosol]. Root_R_METHYLENE-THF_pc, no gene assigned.
- 0.25 Root_ATP [cytosol] + Root_MET [cytosol] => 0.25 Root_ADP [cytosol] + Root_MET [compartment p] + 0.25 Root_PROTON [cytosol] + 0.25 Root_Pi [cytosol]. Root_R_MET_cp, no gene assigned.
- 0.25 Root_ATP [cytosol] + Root_MET [compartment p] => 0.25 Root_ADP [cytosol] + Root_MET [cytosol] + 0.25 Root_PROTON [cytosol] + 0.25 Root_Pi [cytosol]. Root_R_MET_pc, no gene assigned.
- 0.25 Root_ATP [cytosol] + Root_MG+2 [cytosol] => 0.25 Root_ADP [cytosol] + Root_Mg+2 [compartment p] + 0.25 Root_PROTON [cytosol] + 0.25 Root_Pi [cytosol]. Root_R_MG+2_cp, no gene assigned.
- 0.25 Root_ATP [cytosol] + Root_Mg+2 [compartment p] => 0.25 Root_ADP [cytosol] + Root_MG+2 [cytosol] + 0.25 Root_PROTON [cytosol] + 0.25 Root_Pi [cytosol]. Root_R_MG+2_pc, no gene assigned.
- 0.25 Root_ATP [cytosol] + Root_OROTATE [cytosol] => 0.25 Root_ADP [cytosol] + Root_OROTATE [compartment p] + 0.25 Root_PROTON [cytosol] + 0.25 Root_Pi [cytosol]. Root_R_OROTATE_cp, no gene assigned.
- 0.25 Root_ATP [cytosol] + Root_OROTATE [compartment p] => 0.25 Root_ADP [cytosol] + Root_OROTATE [cytosol] + 0.25 Root_PROTON [cytosol] + 0.25 Root_Pi [cytosol]. Root_R_OROTATE_pc, no gene assigned.
- 0.25 Root_ATP [cytosol] + Root_OLEATE-CPD [cytosol] => 0.25 Root_ADP [cytosol] + Root_OLEATE-CPD [compartment p] + 0.25 Root_PROTON [cytosol] + 0.25 Root_Pi [cytosol]. Root_R_Oleate_cp, no gene assigned.
- 0.25 Root_ATP [cytosol] + Root_OLEATE-CPD [compartment p] => 0.25 Root_ADP [cytosol] + Root_OLEATE-CPD [cytosol] + 0.25 Root_PROTON [cytosol] + 0.25 Root_Pi [cytosol]. Root_R_Oleate_pc, no gene assigned.
- 0.25 Root_ATP [cytosol] + Root_P-AMINO-BENZOATE [cytosol] => 0.25 Root_ADP [cytosol] + Root_P-AMINO-BENZOATE [mitochondrion] + 0.25 Root_PROTON [cytosol] + 0.25 Root_Pi [cytosol]. Root_R_P-AMINO-BENZOATE_cm, no gene assigned.
- 0.25 Root_ATP [cytosol] + Root_P-AMINO-BENZOATE [mitochondrion] => 0.25 Root_ADP [cytosol] + Root_P-AMINO-BENZOATE [cytosol] + 0.25 Root_PROTON [cytosol] + 0.25 Root_Pi [cytosol]. Root_R_P-AMINO-BENZOATE_mc, no gene assigned.
- 0.25 Root_ATP [cytosol] + Root_P-AMINO-BENZOATE [cytosol] => 0.25 Root_ADP [cytosol] + Root_P-AMINO-BENZOATE [compartment p] + 0.25 Root_PROTON [cytosol] + 0.25 Root_Pi [cytosol]. Root_R_P-AMINO-BENZOATE_cp, no gene assigned.
- 0.25 Root_ATP [cytosol] + Root_P-AMINO-BENZOATE [compartment p] => 0.25 Root_ADP [cytosol] + Root_P-AMINO-BENZOATE [cytosol] + 0.25 Root_PROTON [cytosol] + 0.25 Root_Pi [cytosol]. Root_R_P-AMINO-BENZOATE_pc, no gene assigned.
- 0.25 Root_ATP [cytosol] + Root_PALMITATE [cytosol] => 0.25 Root_ADP [cytosol] + Root_PALMITATE [compartment p] + 0.25 Root_PROTON [cytosol] + 0.25 Root_Pi [cytosol]. Root_R_PALMITATE_cp, no gene assigned.
- 0.25 Root_ATP [cytosol] + Root_PALMITATE [compartment p] => 0.25 Root_ADP [cytosol] + Root_PALMITATE [cytosol] + 0.25 Root_PROTON [cytosol] + 0.25 Root_Pi [cytosol]. Root_R_PALMITATE_pc, no gene assigned.
- 0.25 Root_ATP [cytosol] + Root_PHE [cytosol] => 0.25 Root_ADP [cytosol] + Root_PHE [compartment p] + 0.25 Root_PROTON [cytosol] + 0.25 Root_Pi [cytosol]. Root_R_PHE_cp, no gene assigned.
- 0.25 Root_ATP [cytosol] + Root_PHE [compartment p] => 0.25 Root_ADP [cytosol] + Root_PHE [cytosol] + 0.25 Root_PROTON [cytosol] + 0.25 Root_Pi [cytosol]. Root_R_PHE_pc, no gene assigned.
- 0.25 Root_ATP [cytosol] + Root_PRO [cytosol] => 0.25 Root_ADP [cytosol] + 0.25 Root_PROTON [cytosol] + Root_PRO [mitochondrion] + 0.25 Root_Pi [cytosol]. Root_R_PRO_cm, no gene assigned.
- 0.25 Root_ATP [cytosol] + Root_PRO [mitochondrion] => 0.25 Root_ADP [cytosol] + 0.25 Root_PROTON [cytosol] + Root_PRO [cytosol] + 0.25 Root_Pi [cytosol]. Root_R_PRO_mc, no gene assigned.
- 0.25 Root_ATP [cytosol] + Root_PRO [cytosol] => 0.25 Root_ADP [cytosol] + 0.25 Root_PROTON [cytosol] + Root_PRO [compartment p] + 0.25 Root_Pi [cytosol]. Root_R_PRO_cp, no gene assigned.
- 0.25 Root_ATP [cytosol] + Root_PRO [compartment p] => 0.25 Root_ADP [cytosol] + 0.25 Root_PROTON [cytosol] + Root_PRO [cytosol] + 0.25 Root_Pi [cytosol]. Root_R_PRO_pc, no gene assigned.
- 0.25 Root_ATP [cytosol] + Root_PYRUVATE [cytosol] => 0.25 Root_ADP [cytosol] + 0.25 Root_PROTON [cytosol] + Root_PYRUVATE [mitochondrion] + 0.25 Root_Pi [cytosol]. Root_R_PYRUVATE_H+_cm, no gene assigned.
- 0.25 Root_ATP [cytosol] + Root_PYRUVATE [mitochondrion] => 0.25 Root_ADP [cytosol] + 0.25 Root_PROTON [cytosol] + Root_PYRUVATE [cytosol] + 0.25 Root_Pi [cytosol]. Root_R_PYRUVATE_H+_mc, no gene assigned.
- 0.25 Root_ATP [cytosol] + Root_PYRUVATE [cytosol] => 0.25 Root_ADP [cytosol] + 0.25 Root_PROTON [cytosol] + Root_PYRUVATE [compartment p] + 0.25 Root_Pi [cytosol]. Root_R_PYRUVATE_cp, no gene assigned.
- 0.25 Root_ATP [cytosol] + Root_PYRUVATE [compartment p] => 0.25 Root_ADP [cytosol] + 0.25 Root_PROTON [cytosol] + Root_PYRUVATE [cytosol] + 0.25 Root_Pi [cytosol]. Root_R_PYRUVATE_pc, no gene assigned.
- 0.25 Root_ATP [cytosol] + Root_S-ALLANTOIN [cytosol] => 0.25 Root_ADP [cytosol] + 0.25 Root_PROTON [cytosol] + 0.25 Root_Pi [cytosol] + Root_S-ALLANTOIN [compartment x]. Root_R_S-ALLANTOIN_cx, no gene assigned.
- 0.25 Root_ATP [cytosol] + Root_S-ALLANTOIN [compartment x] => 0.25 Root_ADP [cytosol] + 0.25 Root_PROTON [cytosol] + 0.25 Root_Pi [cytosol] + Root_S-ALLANTOIN [cytosol]. Root_R_S-ALLANTOIN_xc, no gene assigned.
- 0.25 Root_ATP [cytosol] + Root_SER [cytosol] => 0.25 Root_ADP [cytosol] + 0.25 Root_PROTON [cytosol] + 0.25 Root_Pi [cytosol] + Root_SER [mitochondrion]. Root_R_SER_cm, no gene assigned.
- 0.25 Root_ATP [cytosol] + Root_SER [mitochondrion] => 0.25 Root_ADP [cytosol] + 0.25 Root_PROTON [cytosol] + 0.25 Root_Pi [cytosol] + Root_SER [cytosol]. Root_R_SER_mc, no gene assigned.
- 0.25 Root_ATP [cytosol] + Root_SER [cytosol] => 0.25 Root_ADP [cytosol] + 0.25 Root_PROTON [cytosol] + 0.25 Root_Pi [cytosol] + Root_SER [compartment p]. Root_R_SER_cp, no gene assigned.
- 0.25 Root_ATP [cytosol] + Root_SER [compartment p] => 0.25 Root_ADP [cytosol] + 0.25 Root_PROTON [cytosol] + 0.25 Root_Pi [cytosol] + Root_SER [cytosol]. Root_R_SER_pc, no gene assigned.
- 0.25 Root_ATP [cytosol] + Root_SO3 [cytosol] => 0.25 Root_ADP [cytosol] + 0.25 Root_PROTON [cytosol] + 0.25 Root_Pi [cytosol] + Root_SO3 [compartment x]. Root_R_SO3_cx, no gene assigned.
- 0.25 Root_ATP [cytosol] + Root_SO3 [compartment x] => 0.25 Root_ADP [cytosol] + 0.25 Root_PROTON [cytosol] + 0.25 Root_Pi [cytosol] + Root_SO3 [cytosol]. Root_R_SO3_xc, no gene assigned.
- 0.25 Root_ATP [cytosol] + Root_SULFATE [cytosol] => 0.25 Root_ADP [cytosol] + 0.25 Root_PROTON [cytosol] + 0.25 Root_Pi [cytosol] + Root_SULFATE [compartment p]. Root_R_SO4_cp, no gene assigned.
- 0.25 Root_ATP [cytosol] + Root_SULFATE [compartment p] => 0.25 Root_ADP [cytosol] + 0.25 Root_PROTON [cytosol] + 0.25 Root_Pi [cytosol] + Root_SULFATE [cytosol]. Root_R_SO4_pc, no gene assigned.
- 0.25 Root_ATP [cytosol] + Root_SULFATE [cytosol] => 0.25 Root_ADP [cytosol] + 0.25 Root_PROTON [cytosol] + 0.25 Root_Pi [cytosol] + Root_SULFATE [compartment x]. Root_R_SO4_cx, no gene assigned.
- 0.25 Root_ATP [cytosol] + Root_SULFATE [compartment x] => 0.25 Root_ADP [cytosol] + 0.25 Root_PROTON [cytosol] + 0.25 Root_Pi [cytosol] + Root_SULFATE [cytosol]. Root_R_SO4_xc, no gene assigned.
- 0.25 Root_ATP [cytosol] + Root_STEARIC_ACID [cytosol] => 0.25 Root_ADP [cytosol] + 0.25 Root_PROTON [cytosol] + 0.25 Root_Pi [cytosol] + Root_STEARIC_ACID [compartment p]. Root_R_Stearate_cp, no gene assigned.
- 0.25 Root_ATP [cytosol] + Root_STEARIC_ACID [compartment p] => 0.25 Root_ADP [cytosol] + 0.25 Root_PROTON [cytosol] + 0.25 Root_Pi [cytosol] + Root_STEARIC_ACID [cytosol]. Root_R_Stearate_pc, no gene assigned.
- 0.25 Root_ATP [cytosol] + Root_THF [cytosol] => 0.25 Root_ADP [cytosol] + 0.25 Root_PROTON [cytosol] + 0.25 Root_Pi [cytosol] + Root_THF [mitochondrion]. Root_R_THF_cm, no gene assigned.
- 0.25 Root_ATP [cytosol] + Root_THF [mitochondrion] => 0.25 Root_ADP [cytosol] + 0.25 Root_PROTON [cytosol] + 0.25 Root_Pi [cytosol] + Root_THF [cytosol]. Root_R_THF_mc, no gene assigned.
- 0.25 Root_ATP [cytosol] + Root_THF [cytosol] => 0.25 Root_ADP [cytosol] + 0.25 Root_PROTON [cytosol] + 0.25 Root_Pi [cytosol] + Root_THF [compartment p]. Root_R_THF_cp, no gene assigned.
- 0.25 Root_ATP [cytosol] + Root_THF [compartment p] => 0.25 Root_ADP [cytosol] + 0.25 Root_PROTON [cytosol] + 0.25 Root_Pi [cytosol] + Root_THF [cytosol]. Root_R_THF_pc, no gene assigned.
- 0.25 Root_ATP [cytosol] + Root_THREO-DS-ISO-CITRATE [cytosol] => 0.25 Root_ADP [cytosol] + 0.25 Root_PROTON [cytosol] + 0.25 Root_Pi [cytosol] + Root_THREO-DS-ISO-CITRATE [compartment x]. Root_R_THREO-DS-ISO-CITRATE_cx, no gene assigned.
- 0.25 Root_ATP [cytosol] + Root_THREO-DS-ISO-CITRATE [compartment x] => 0.25 Root_ADP [cytosol] + 0.25 Root_PROTON [cytosol] + 0.25 Root_Pi [cytosol] + Root_THREO-DS-ISO-CITRATE [cytosol]. Root_R_THREO-DS-ISO-CITRATE_xc, no gene assigned.
- 0.25 Root_ATP [cytosol] + Root_THR [cytosol] => 0.25 Root_ADP [cytosol] + 0.25 Root_PROTON [cytosol] + 0.25 Root_Pi [cytosol] + Root_THR [compartment p]. Root_R_THR_cp, no gene assigned.
- 0.25 Root_ATP [cytosol] + Root_THR [compartment p] => 0.25 Root_ADP [cytosol] + 0.25 Root_PROTON [cytosol] + 0.25 Root_Pi [cytosol] + Root_THR [cytosol]. Root_R_THR_pc, no gene assigned.
- 0.25 Root_ATP [cytosol] + Root_TMP [cytosol] => 0.25 Root_ADP [cytosol] + 0.25 Root_PROTON [cytosol] + 0.25 Root_Pi [cytosol] + Root_TMP [mitochondrion]. Root_R_TMP_cm, no gene assigned.
- 0.25 Root_ATP [cytosol] + Root_TMP [mitochondrion] => 0.25 Root_ADP [cytosol] + 0.25 Root_PROTON [cytosol] + 0.25 Root_Pi [cytosol] + Root_TMP [cytosol]. Root_R_TMP_mc, no gene assigned.
- 0.25 Root_ATP [cytosol] + Root_TRP [cytosol] => 0.25 Root_ADP [cytosol] + 0.25 Root_PROTON [cytosol] + 0.25 Root_Pi [cytosol] + Root_TRP [compartment p]. Root_R_TRP_cp, no gene assigned.
- 0.25 Root_ATP [cytosol] + Root_TRP [compartment p] => 0.25 Root_ADP [cytosol] + 0.25 Root_PROTON [cytosol] + 0.25 Root_Pi [cytosol] + Root_TRP [cytosol]. Root_R_TRP_pc, no gene assigned.
- 0.25 Root_ATP [cytosol] + Root_TYR [cytosol] => 0.25 Root_ADP [cytosol] + 0.25 Root_PROTON [cytosol] + 0.25 Root_Pi [cytosol] + Root_TYR [compartment p]. Root_R_TYR_cp, no gene assigned.
- 0.25 Root_ATP [cytosol] + Root_TYR [compartment p] => 0.25 Root_ADP [cytosol] + 0.25 Root_PROTON [cytosol] + 0.25 Root_Pi [cytosol] + Root_TYR [cytosol]. Root_R_TYR_pc, no gene assigned.
- 0.25 Root_ATP [cytosol] + Root_URATE [cytosol] => 0.25 Root_ADP [cytosol] + 0.25 Root_PROTON [cytosol] + 0.25 Root_Pi [cytosol] + Root_URATE [compartment x]. Root_R_URATE_cx, no gene assigned.
- 0.25 Root_ATP [cytosol] + Root_URATE [compartment x] => 0.25 Root_ADP [cytosol] + 0.25 Root_PROTON [cytosol] + 0.25 Root_Pi [cytosol] + Root_URATE [cytosol]. Root_R_URATE_xc, no gene assigned.
- 0.25 Root_ATP [cytosol] + Root_UTP [cytosol] => 0.25 Root_ADP [cytosol] + 0.25 Root_PROTON [cytosol] + 0.25 Root_Pi [cytosol] + Root_UTP [compartment p]. Root_R_UTP_cp, no gene assigned.
- 0.25 Root_ATP [cytosol] + Root_UTP [compartment p] => 0.25 Root_ADP [cytosol] + 0.25 Root_PROTON [cytosol] + 0.25 Root_Pi [cytosol] + Root_UTP [cytosol]. Root_R_UTP_pc, no gene assigned.
- 0.25 Root_ATP [cytosol] + Root_VAL [cytosol] => 0.25 Root_ADP [cytosol] + 0.25 Root_PROTON [cytosol] + 0.25 Root_Pi [cytosol] + Root_VAL [compartment p]. Root_R_VAL_cp, no gene assigned.
- 0.25 Root_ATP [cytosol] + Root_VAL [compartment p] => 0.25 Root_ADP [cytosol] + 0.25 Root_PROTON [cytosol] + 0.25 Root_Pi [cytosol] + Root_VAL [cytosol]. Root_R_VAL_pc, no gene assigned.
- 1.25 Leave_ATP [cytosol] => 0.25 Leave_ADP [cytosol] + Leave_ATP [compartment p] + 0.25 Leave_PROTON [cytosol] + 0.25 Leave_Pi [cytosol]. Leave_R_ATP_cp, no gene assigned.
- Leave_ATP [compartment p] => 0.25 Leave_ADP [cytosol] + 0.75 Leave_ATP [cytosol] + 0.25 Leave_PROTON [cytosol] + 0.25 Leave_Pi [cytosol]. Leave_R_ATP_pc, no gene assigned.
- 1.25 Nodule_ATP [cytosol] => 0.25 Nodule_ADP [cytosol] + Nodule_ATP [compartment p] + 0.25 Nodule_MNXM1 [cytosol] + 0.25 Nodule_MNXM9 [cytosol]. Nodule_R_ATP_cp, no gene assigned.
- Nodule_ATP [compartment p] => 0.25 Nodule_ADP [cytosol] + 0.75 Nodule_ATP [cytosol] + 0.25 Nodule_MNXM1 [cytosol] + 0.25 Nodule_MNXM9 [cytosol]. Nodule_R_ATP_pc, no gene assigned.
- 1.25 Root_ATP [cytosol] => 0.25 Root_ADP [cytosol] + Root_ATP [compartment p] + 0.25 Root_PROTON [cytosol] + 0.25 Root_Pi [cytosol]. Root_R_ATP_cp, no gene assigned.
- Root_ATP [compartment p] => 0.25 Root_ADP [cytosol] + 0.75 Root_ATP [cytosol] + 0.25 Root_PROTON [cytosol] + 0.25 Root_Pi [cytosol]. Root_R_ATP_pc, no gene assigned.